# De Novo Triacylglycerol Biosynthesis TG(i-21:0/8:0/a-25:0) (SMP0041073, PW041977)

Organism: Homo sapiens
Category: Metabolic

## Description
A triglyceride (TG, triacylglycerol, TAG, or triacylglyceride) is an ester derived from glycerol and three fatty acids. Triglycerides are the main constituents of body fat in humans and other animals, as well as vegetable fat. They are also present in the blood to enable the bidirectional transference of adipose fat and blood glucose from the liver, and are a major component of human skin oils. (Wikipedia) De novo biosynthesis of triglycerides is also known as the phosphatidic acid pathway, and it is mainly associated with the liver and adipose tissue. All membrane-localized enzymes are coloured dark green in the image. First, dihydroxyacetone phosphate (or glycerone phosphate) from glycolysis is used by the cytosolic enzyme glycerol-3-phosphate dehydrogenase [NAD(+)] to synthesize sn-glycerol 3-phosphate. Second, the mitochondrial outer membrane enzyme glycerol-3-phosphate acyltransferase esterifies an acyl-group to the sn-1 position of sn-glycerol 3-phosphate to form 1-acyl-sn-glycerol 3-phosphate (lysophosphatidic acid or LPA). The next three steps are localized to the endoplasmic reticulum membrane. The enzyme 1-acyl-sn-glycerol-3-phosphate acyltransferase converts LPA into phosphatidic acid (1,2-diacyl-sn-glycerol 3-phosphate) by esterifying an acyl-group to the sn-2 position of the glycerol backbone. Next, magnesium-dependent phosphatidate phosphatase catalyzes the conversion of phosphatidic acid into diacylglycerol. Last, the enzyme diacylglycerol O-acyltransferase synthesizes triacylglycerol from diacylglycerol and a fatty acyl-CoA.

## Proteins
Glycerol-3-phosphate acyltransferase 1, mitochondrial (GPAM, Q9HCL2); Glycerol-3-phosphate dehydrogenase [NAD(+)], cytoplasmic (GPD1, P21695); 1-acyl-sn-glycerol-3-phosphate acyltransferase alpha (AGPAT1, Q99943); Diacylglycerol O-acyltransferase 1 (DGAT1, O75907); Phosphatidate phosphatase LPIN1 (LPIN1, Q14693)

## Metabolites
Anteisopentacosanoyl-CoA; Coenzyme A; DG(i-21:0/8:0/0:0); Dihydroxyacetone phosphate; Glycerol 3-phosphate; Hydrogen Ion; Isoheneicosanoyl-CoA; LPA(i-21:0/0:0); NAD; NADH; Octanoyl-CoA; PA(i-21:0/8:0); Phosphate; TG(i-21:0/8:0/a-25:0); Water

## Reactions and transport
1. NADH + Dihydroxyacetone phosphate + Hydrogen Ion => NAD + Glycerol 3-phosphate; catalyst: Glycerol-3-phosphate dehydrogenase [NAD(+)], cytoplasmic (GPD1)
2. Isoheneicosanoyl-CoA + Glycerol 3-phosphate => Coenzyme A + LPA(i-21:0/0:0); catalyst: Glycerol-3-phosphate acyltransferase 1, mitochondrial (GPAM)
3. LPA(i-21:0/0:0) + Octanoyl-CoA => Coenzyme A + PA(i-21:0/8:0); catalyst: 1-acyl-sn-glycerol-3-phosphate acyltransferase alpha (AGPAT1)
4. Water + PA(i-21:0/8:0) => DG(i-21:0/8:0/0:0) + Phosphate; catalyst: Phosphatidate phosphatase LPIN1 (LPIN1)
5. DG(i-21:0/8:0/0:0) + Anteisopentacosanoyl-CoA => Coenzyme A + TG(i-21:0/8:0/a-25:0); catalyst: Diacylglycerol O-acyltransferase 1 (DGAT1)

## Linked pathways
Glycolysis via Dihydroxyacetone phosphate

## References
PMID 18238778, PMID 21873652, PMID 16214399, PMID 8944226, PMID 24549054, PMID 7772607, PMID 14702039, PMID 17974005